# Cardiolipin Biosynthesis CL(i-14:0/a-13:0/i-22:0/a-15:0)[rac] (SMP0409955)

Organism: Mus musculus
Category: Metabolite Pathway / Metabolic

## Summary
Cardiolipin (CL) is an important component of the inner mitochondrial membrane where it constitutes about 20% of the total lipid composition. It is essential for the optimal function of numerous enzymes that are involved in mitochondrial energy metabolism (Wikipedia). Cardiolipin biosynthesis occurs mainly in the mitochondria, but there also exists an alternative synthesis route for CDP-diacylglycerol that takes place in the endoplasmic reticulum. This second route may supplement this pathway. All membrane-localized enzymes are coloured dark green in the image. First, dihydroxyacetone phosphate (or glycerone phosphate) from glycolysis is used by the cytosolic enzyme glycerol-3-phosphate dehydrogenase [NAD(+)] to synthesize sn-glycerol 3-phosphate. Second, the mitochondrial outer membrane enzyme glycerol-3-phosphate acyltransferase esterifies an acyl-group to the sn-1 position of sn-glycerol 3-phosphate to form 1-acyl-sn-glycerol 3-phosphate (lysophosphatidic acid or LPA). Third, the enzyme 1-acyl-sn-glycerol-3-phosphate acyltransferase converts LPA into phosphatidic acid (PA or 1,2-diacyl-sn-glycerol 3-phosphate) by esterifying an acyl-group to the sn-2 position of the glycerol backbone. PA is then transferred to the inner mitochondrial membrane to continue cardiolipin synthesis. Fourth, magnesium-dependent phosphatidate cytidylyltransferase catalyzes the conversion of PA into CDP-diacylglycerol. Fifth, CDP-diacylglycerol--glycerol-3-phosphate 3-phosphatidyltransferase synthesizes phosphatidylglycerophosphate (PGP). Sixth, phosphatidylglycerophosphatase and protein-tyrosine phosphatase dephosphorylates PGP to form phosphatidylglycerol (PG). Last, cardiolipin synthase catalyzes the synthesis of cardiolipin by transferring a phosphatidyl group from a second CDP-diacylglycerol to PG. It requires a divalent metal cation cofactor.

## Reactions among these elements
1. Dihydroxyacetone phosphate + NADH => Glycerol 3-phosphate + NAD; enzyme: Glycerol-3-phosphate dehydrogenase [NAD(+)], cytoplasmic (Gpd1)
2. Isotetradecanoyl-CoA + Glycerol 3-phosphate => Coenzyme A + LysoPA(i-14:0/0:0); enzyme: Glycerol-3-phosphate acyltransferase
3. LysoPA(i-14:0/0:0) + Anteisotridecanoyl-CoA => PA(i-14:0/a-13:0) + Coenzyme A; enzyme: 1-Acyl-sn-glycerol-3-phosphate acyltransferase epsilon
4. Cytidine triphosphate + PA(i-14:0/a-13:0) => Pyrophosphate + CDP-DG(i-14:0/a-13:0); enzyme: Phosphatidate cytidylyltransferase 2
5. CDP-DG(i-14:0/a-13:0) + Glycerol 3-phosphate => PGP(i-14:0/a-13:0) + Cytidine monophosphate; enzyme: CDP-diacylglycerol--glycerol-3-phosphate 3-phosphatidyltransferase, mitochondrial

## Proteins
Glycerol-3-phosphate dehydrogenase [NAD(+)], cytoplasmic (Gpd1, P13707); Glycerol-3-phosphate dehydrogenase [NAD(+)], cytoplasmic (Gpd1, Q5DTS5); 1-Acyl-sn-glycerol-3-phosphate acyltransferase epsilon (Agpat5, Q9D1E8); 1-acyl-sn-glycerol-3-phosphate acyltransferase epsilon (Agpat5, Q8CGN6); Phosphatidate cytidylyltransferase 2 (Cds2, Q99L43); Phosphatidate cytidylyltransferase 2 (Cds2, Q6NSU1); CDP-diacylglycerol--glycerol-3-phosphate 3-phosphatidyltransferase, mitochondrial (Pgs1, Q8BHF7); CDP-diacylglycerol--glycerol-3-phosphate 3-phosphatidyltransferase, mitochondrial (Pgs1, Q8R4R7); Phosphatidylglycerophosphatase and protein-tyrosine phosphatase 1 (Ptpmt1, Q66GT5); Phosphatidylglycerophosphatase and protein-tyrosine phosphatase 1 (Ptpmt1, Q9D622); Glycerol-3-phosphate acyltransferase; Cardiolipin synthase

## Genes in the diagram
Gpam, Crls1

## Metabolites
Anteisotridecanoyl-CoA; CDP-DG(i-14:0/a-13:0); CDP-DG(i-22:0/a-15:0); Coenzyme A; Cytidine monophosphate; Cytidine triphosphate; Dihydroxyacetone phosphate; Glycerol 3-phosphate; Hydrogen Ion; Isotetradecanoyl-CoA; LysoPA(i-14:0/0:0); NAD; NADH; PA(i-14:0/a-13:0); PG(16:0/16:0); PGP(i-14:0/a-13:0); Phosphate; Pyrophosphate; Water

## References
PMID 3027100, PMID 3755721, PMID 3015943, PMID 1721057, PMID 16682971, PMID 16141072